Biosynthesis of cofactors - Solibacillus silvestris StLB046 (part 1 of 2)
KEGG pathway siv01240
Organism: Solibacillus silvestris StLB046 (Prokaryotes > Bacteria > Bacilli > Solibacillus)
Derived from the reference map by orthology, which does not show that the pathway is active here.
Class: Pathway map

Riboflavin biosynthesis, plants and bacteria, GTP => riboflavin/FMN/FAD (module M00125, complete in this genome)
1. GTP => 2,5-Diamino-6-(5-phospho-D-ribosylamino)pyrimidin-4(3H)-one. GTP + 4 H2O <=> Formate + 2,5-Diamino-6-(5-phospho-D-ribosylamino)pyrimidin-4(3H)-one + 2 Orthophosphate (R00425, EC 3.5.4.25). Catalysed by GTP cyclohydrolase II: SSIL_2214.
2. 2,5-Diamino-6-(5-phospho-D-ribosylamino)pyrimidin-4(3H)-one => 5-Amino-6-(5'-phosphoribosylamino)uracil. 2,5-Diamino-6-(5-phospho-D-ribosylamino)pyrimidin-4(3H)-one + H2O <=> 5-Amino-6-(5'-phosphoribosylamino)uracil + Ammonia (R03459, EC 3.5.4.26). Catalysed by diaminohydroxyphosphoribosylaminopyrimidine deaminase / 5-amino-6-(5-phosphoribosylamino)uracil reductase: ribD (SSIL_2213).
3. 5-Amino-6-(5'-phosphoribosylamino)uracil => 5-Amino-6-(5'-phospho-D-ribitylamino)uracil. 5-Amino-6-(5'-phospho-D-ribitylamino)uracil + NADP+ <=> 5-Amino-6-(5'-phosphoribosylamino)uracil + NADPH + H+ (R03458, EC 1.1.1.193). Catalysed by diaminohydroxyphosphoribosylaminopyrimidine deaminase / 5-amino-6-(5-phosphoribosylamino)uracil reductase: ribD.
4. 5-Amino-6-(5'-phospho-D-ribitylamino)uracil => 5-Amino-6-(1-D-ribitylamino)uracil. 5-Amino-6-(5'-phospho-D-ribitylamino)uracil + H2O <=> 5-Amino-6-(1-D-ribitylamino)uracil + Orthophosphate (R07280, EC 3.1.3.104). Catalysed by 5-amino-6-(5-phospho-D-ribitylamino)uracil phosphatase: SSIL_3243.
5. New starting compound: D-Ribulose 5-phosphate => L-3,4-Dihydroxybutan-2-one 4-phosphate. D-Ribulose 5-phosphate <=> L-3,4-Dihydroxybutan-2-one 4-phosphate + Formate (R07281, EC 4.1.99.12). Catalysed by 3,4-dihydroxy 2-butanone 4-phosphate synthase: ribA (SSIL_2008).
6. 5-Amino-6-(1-D-ribitylamino)uracil + L-3,4-Dihydroxybutan-2-one 4-phosphate => 6,7-Dimethyl-8-(D-ribityl)lumazine. 5-Amino-6-(1-D-ribitylamino)uracil + L-3,4-Dihydroxybutan-2-one 4-phosphate <=> 6,7-Dimethyl-8-(D-ribityl)lumazine + 2 H2O + Orthophosphate (R04457, EC 2.5.1.78). Catalysed by 6,7-dimethyl-8-ribityllumazine synthase: SSIL_2009.
7. 6,7-Dimethyl-8-(D-ribityl)lumazine => Riboflavin. 2 6,7-Dimethyl-8-(D-ribityl)lumazine <=> Riboflavin + 5-Amino-6-(1-D-ribitylamino)uracil (R00066, EC 2.5.1.9). Catalysed by riboflavin synthase: SSIL_2007.
8. Riboflavin => FMN. ATP + Riboflavin <=> ADP + FMN (R00549, EC 2.7.1.26). Catalysed by riboflavin kinase / FMN adenylyltransferase: SSIL_0064, ribC (SSIL_2949), SSIL_3687.
9. FMN => FAD. ATP + FMN <=> Diphosphate + FAD (R00161, EC 2.7.7.2). Catalysed by riboflavin kinase / FMN adenylyltransferase: SSIL_0064, ribC, SSIL_3687.

Tetrahydrofolate biosynthesis, GTP => THF (module M00126, complete in this genome)
1. GTP => Formamidopyrimidine nucleoside triphosphate. GTP + H2O <=> Formamidopyrimidine nucleoside triphosphate (R00428, EC 3.5.4.16). Catalysed by GTP cyclohydrolase IA: SSIL_2724.
2. Formamidopyrimidine nucleoside triphosphate => 2,5-Diaminopyrimidine nucleoside triphosphate. Formamidopyrimidine nucleoside triphosphate + H2O <=> 2,5-Diaminopyrimidine nucleoside triphosphate + Formate (R05046, EC 3.5.4.16). Catalysed by GTP cyclohydrolase IA: SSIL_2724.
3. 2,5-Diaminopyrimidine nucleoside triphosphate <=> 2,5-Diamino-6-(5'-triphosphoryl-3',4'-trihydroxy-2'-oxopentyl)-amino-4-oxopyrimidine (R05048, EC 3.5.4.16). Catalysed by GTP cyclohydrolase IA: SSIL_2724.
4. 2,5-Diamino-6-(5'-triphosphoryl-3',4'-trihydroxy-2'-oxopentyl)-amino-4-oxopyrimidine => 7,8-Dihydroneopterin 3'-triphosphate. 7,8-Dihydroneopterin 3'-triphosphate + H2O <=> 2,5-Diamino-6-(5'-triphosphoryl-3',4'-trihydroxy-2'-oxopentyl)-amino-4-oxopyrimidine (R04639, EC 3.5.4.16). Catalysed by GTP cyclohydrolase IA: SSIL_2724.
5. 7,8-Dihydroneopterin 3'-triphosphate => Dihydroneopterin phosphate. Reaction R04638. No gene is listed for this step.
6. Dihydroneopterin phosphate => 7,8-Dihydroneopterin. Reaction R04621. No gene is listed for this step.
  Alternative to steps 5-6: 7,8-Dihydroneopterin 3'-triphosphate => 7,8-Dihydroneopterin. 7,8-Dihydroneopterin 3'-triphosphate + 3 H2O <=> 7,8-Dihydroneopterin + 3 Orthophosphate (R04620, EC 3.1.3.1). Catalysed by alkaline phosphatase: SSIL_1773.
7. 7,8-Dihydroneopterin => 6-(Hydroxymethyl)-7,8-dihydropterin. 7,8-Dihydroneopterin <=> Glycolaldehyde + 6-(Hydroxymethyl)-7,8-dihydropterin (R03504, EC 4.1.2.25). Catalysed by 7,8-dihydroneopterin aldolase/epimerase/oxygenase: SSIL_0005.
8. 6-(Hydroxymethyl)-7,8-dihydropterin => 6-Hydroxymethyl-7,8-dihydropterin diphosphate. ATP + 6-(Hydroxymethyl)-7,8-dihydropterin <=> AMP + 6-Hydroxymethyl-7,8-dihydropterin diphosphate (R03503, EC 2.7.6.3). Catalysed by 2-amino-4-hydroxy-6-hydroxymethyldihydropteridine diphosphokinase: SSIL_0004.
9. From the product of step 7: 6-(Hydroxymethyl)-7,8-dihydropterin => Dihydropteroate. 6-(Hydroxymethyl)-7,8-dihydropterin + 4-Aminobenzoate <=> Dihydropteroate + H2O (R03066, EC 2.5.1.15). Catalysed by dihydropteroate synthase: SSIL_0006.
10. From the product of step 8: 6-Hydroxymethyl-7,8-dihydropterin diphosphate => Dihydropteroate. 6-Hydroxymethyl-7,8-dihydropterin diphosphate + 4-Aminobenzoate <=> Diphosphate + Dihydropteroate (R03067, EC 2.5.1.15). Catalysed by dihydropteroate synthase: SSIL_0006.
11. Dihydropteroate => Dihydrofolate. ATP + Dihydropteroate + L-Glutamate <=> ADP + Orthophosphate + Dihydrofolate (R02237, EC 6.3.2.12, 6.3.2.17). Catalysed by dihydrofolate synthase / folylpolyglutamate synthase: SSIL_1383.
12. Dihydrofolate <=> Tetrahydrofolate. Tetrahydrofolate + NAD+ <=> Dihydrofolate + NADH + H+ (R00936, EC 1.5.1.3). Catalysed by dihydrofolate reductase: SSIL_2086. Alternatively: Tetrahydrofolate + NADP+ <=> Dihydrofolate + NADPH + H+ (R00939, EC 1.5.1.3). Catalysed by dihydrofolate reductase: SSIL_2086.

Cobalamin biosynthesis, cobyrinate a,c-diamide => cobalamin (module M00122, complete in this genome)
1. Cob(II)yrinate a,c diamide => Adenosyl cobyrinate a,c diamide. 2 ATP + 2 Cob(II)yrinate a,c diamide + [Reduced NADPH---hemoprotein reductase] <=> 2 Triphosphate + 2 Adenosyl cobyrinate a,c diamide + [Oxidized NADPH---hemoprotein reductase] (R12184, EC 2.5.1.17). Catalysed by cob(I)alamin adenosyltransferase: SSIL_2481.
2. Adenosyl cobyrinate a,c diamide => Adenosyl cobyrinate hexaamide. Adenosyl cobyrinate a,c diamide + 4 L-Glutamine + 4 ATP + 4 H2O <=> Adenosyl cobyrinate hexaamide + 4 L-Glutamate + 4 Orthophosphate + 4 ADP (R05225, EC 6.3.5.10). Catalysed by adenosylcobyric acid synthase: SSIL_2480.
3. Adenosyl cobyrinate hexaamide => Adenosyl cobinamide. ATP + Adenosyl cobyrinate hexaamide + (R)-1-Aminopropan-2-ol <=> ADP + Orthophosphate + Adenosyl cobinamide (R07302, EC 6.3.1.10). Catalysed by adenosylcobinamide-phosphate synthase: SSIL_2473.
4. Adenosyl cobinamide => Adenosyl cobinamide phosphate. Reaction R05221 or R06558. No gene is listed for this step.
  Alternative to steps 3-4: Adenosyl cobyrinate hexaamide => Adenosyl cobinamide phosphate. Adenosyl cobyrinate hexaamide + D-1-Aminopropan-2-ol O-phosphate + ATP <=> Adenosyl cobinamide phosphate + ADP + Orthophosphate (R06529, EC 6.3.1.10). Catalysed by adenosylcobinamide-phosphate synthase: SSIL_2473.
5. Adenosyl cobinamide phosphate => Adenosine-GDP-cobinamide. Reaction R05222. No gene is listed for this step.
6. New starting compound: Dimethylbenzimidazole => N1-(5-Phospho-alpha-D-ribosyl)-5,6-dimethylbenzimidazole. Nicotinate D-ribonucleotide + Dimethylbenzimidazole <=> Nicotinate + N1-(5-Phospho-alpha-D-ribosyl)-5,6-dimethylbenzimidazole + H+ (R04148, EC 2.4.2.21). Catalysed by nicotinate-nucleotide--dimethylbenzimidazole phosphoribosyltransferase: SSIL_0900.
7. N1-(5-Phospho-alpha-D-ribosyl)-5,6-dimethylbenzimidazole => alpha-Ribazole. N1-(5-Phospho-alpha-D-ribosyl)-5,6-dimethylbenzimidazole + H2O <=> alpha-Ribazole + Orthophosphate (R04594, EC 3.1.3.73). Catalysed by alpha-ribazole phosphatase: SSIL_2833.
8. Adenosine-GDP-cobinamide + alpha-Ribazole => Cobamide coenzyme. Cobamide coenzyme + GMP <=> Adenosine-GDP-cobinamide + alpha-Ribazole (R05223, EC 2.7.8.26). Catalysed by adenosylcobinamide-GDP ribazoletransferase: SSIL_2834.

Pyrimidine ribonucleotide biosynthesis, UMP => UDP/UTP,CDP/CTP (module M00052, complete in this genome)
1. UMP <=> UDP. ATP + UMP <=> ADP + UDP (R00158, EC 2.7.4.22). Catalysed by uridylate kinase: SSIL_2964.
2. UDP <=> UTP. ATP + UDP <=> ADP + UTP (R00156, EC 2.7.4.6). Catalysed by nucleoside-diphosphate kinase: SSIL_2719.
3. UTP => CTP. ATP + UTP + Ammonia <=> ADP + Orthophosphate + CTP (R00571, EC 6.3.4.2). Catalysed by CTP synthase: pyrG (SSIL_3400). Alternatively: ATP + UTP + L-Glutamine + H2O <=> ADP + Orthophosphate + CTP + L-Glutamate (R00573, EC 6.3.4.2). Catalysed by CTP synthase: pyrG.
4. CTP <=> CDP. ATP + CDP <=> ADP + CTP (R00570, EC 2.7.4.6). Catalysed by nucleoside-diphosphate kinase: SSIL_2719.

Pantothenate biosynthesis, valine/L-aspartate => pantothenate (module M00119, complete in this genome)
1. L-Valine <=> 3-Methyl-2-oxobutanoic acid. L-Valine + 2-Oxoglutarate <=> 3-Methyl-2-oxobutanoic acid + L-Glutamate (R01214, EC 2.6.1.42). Catalysed by branched-chain amino acid aminotransferase: ywaA (SSIL_2829).
2. 3-Methyl-2-oxobutanoic acid => 2-Dehydropantoate. 5,10-Methylenetetrahydrofolate + 3-Methyl-2-oxobutanoic acid + H2O <=> Tetrahydrofolate + 2-Dehydropantoate (R01226, EC 2.1.2.11). Catalysed by 3-methyl-2-oxobutanoate hydroxymethyltransferase: SSIL_2695.
3. 2-Dehydropantoate => (R)-Pantoate. (R)-Pantoate + NADP+ <=> 2-Dehydropantoate + NADPH + H+ (R02472, EC 1.1.1.169). Catalysed by 2-dehydropantoate 2-reductase: SSIL_3108.
4. New starting compound: L-Aspartate => beta-Alanine. L-Aspartate <=> beta-Alanine + CO2 (R00489, EC 4.1.1.11). Catalysed by aspartate 1-decarboxylase: SSIL_2693.
5. (R)-Pantoate + beta-Alanine => Pantothenate. ATP + (R)-Pantoate + beta-Alanine <=> AMP + Diphosphate + Pantothenate (R02473, EC 6.3.2.1). Catalysed by pantoate--beta-alanine ligase: SSIL_2694.

Coenzyme A biosynthesis, pantothenate => CoA (module M00120, complete in this genome)
1. Pantothenate => D-4'-Phosphopantothenate. ATP + Pantothenate <=> ADP + D-4'-Phosphopantothenate (R03018, EC 2.7.1.33). Catalysed by type III pantothenate kinase: SSIL_0013; type II pantothenate kinase: SSIL_2612.
2. D-4'-Phosphopantothenate => (R)-4'-Phosphopantothenoyl-L-cysteine. CTP + D-4'-Phosphopantothenate + L-Cysteine <=> CMP + Diphosphate + (R)-4'-Phosphopantothenoyl-L-cysteine (R04231, EC 6.3.2.5). Catalysed by phosphopantothenoylcysteine decarboxylase / phosphopantothenate---cysteine ligase: coaBC (SSIL_3056).
3. (R)-4'-Phosphopantothenoyl-L-cysteine => Pantetheine 4'-phosphate. (R)-4'-Phosphopantothenoyl-L-cysteine <=> Pantetheine 4'-phosphate + CO2 (R03269, EC 4.1.1.36). Catalysed by phosphopantothenoylcysteine decarboxylase / phosphopantothenate---cysteine ligase: coaBC.
4. Pantetheine 4'-phosphate => Dephospho-CoA. ATP + Pantetheine 4'-phosphate <=> Diphosphate + Dephospho-CoA (R03035, EC 2.7.7.3). Catalysed by pantetheine-phosphate adenylyltransferase: SSIL_3117.
5. Dephospho-CoA => CoA. ATP + Dephospho-CoA <=> ADP + CoA (R00130, EC 2.7.1.24). Catalysed by dephospho-CoA kinase: SSIL_1200.

Adenine ribonucleotide biosynthesis, IMP => ADP,ATP (module M00049, complete in this genome)
1. IMP => N6-(1,2-Dicarboxyethyl)-AMP. GTP + IMP + L-Aspartate <=> GDP + Orthophosphate + N6-(1,2-Dicarboxyethyl)-AMP (R01135, EC 6.3.4.4). Catalysed by adenylosuccinate synthase: SSIL_0132.
2. N6-(1,2-Dicarboxyethyl)-AMP => AMP. N6-(1,2-Dicarboxyethyl)-AMP <=> Fumarate + AMP (R01083, EC 4.3.2.2). Catalysed by adenylosuccinate lyase: SSIL_0476.
3. AMP => ADP. ATP + AMP <=> 2 ADP (R00127, EC 2.7.4.3). Catalysed by adenylate kinase: SSIL_0241.
4. ADP => ATP. ATP + NDP <=> ADP + Nucleoside triphosphate (R00331, EC 2.7.4.6). Catalysed by nucleoside-diphosphate kinase: SSIL_2719.

C1-unit interconversion, prokaryotes (module M00140, complete in this genome)
1. Tetrahydrofolate => 5,10-Methylenetetrahydrofolate. 5,10-Methylenetetrahydrofolate + Glycine + H2O <=> Tetrahydrofolate + L-Serine (R00945, EC 2.1.2.1). Catalysed by glycine hydroxymethyltransferase: SSIL_3381.
2. 5,10-Methylenetetrahydrofolate <=> 5,10-Methenyltetrahydrofolate. 5,10-Methylenetetrahydrofolate + NADP+ <=> 5,10-Methenyltetrahydrofolate + NADPH (R01220, EC 1.5.1.5). Catalysed by methylenetetrahydrofolate dehydrogenase (NADP+) / methenyltetrahydrofolate cyclohydrolase: folD (SSIL_1698).
3. 5,10-Methenyltetrahydrofolate <=> 10-Formyltetrahydrofolate. 5,10-Methenyltetrahydrofolate + H2O <=> 10-Formyltetrahydrofolate + H+ (R01655, EC 3.5.4.9). Catalysed by methylenetetrahydrofolate dehydrogenase (NADP+) / methenyltetrahydrofolate cyclohydrolase: folD.
4. 10-Formyltetrahydrofolate => Tetrahydrofolate. Tetrahydrofolate + Formate + ATP <=> ADP + Orthophosphate + 10-Formyltetrahydrofolate (R00943, EC 6.3.4.3). Catalysed by formate--tetrahydrofolate ligase: fhs (SSIL_2601).

Lipoic acid biosynthesis, animals and bacteria, octanoyl-ACP => dihydrolipoyl-H => dihydrolipoyl-E2 (module M00883, complete in this genome)
1. Octanoyl-[acp] => [Glycine cleavage system H]-N6-octanoyl-L-lysine. Octanoyl-[acp] + Glycine cleavage system H <=> [Glycine cleavage system H]-N6-octanoyl-L-lysine + Acyl-carrier protein (R12428, EC 2.3.1.181). Catalysed by lipoyl(octanoyl) transferase: SSIL_1640.
2. [Glycine cleavage system H]-N6-octanoyl-L-lysine => Dihydrolipoylprotein. [Glycine cleavage system H]-N6-octanoyl-L-lysine + [Fe-S] cluster scaffold protein carrying a [4Fe-4S]2+ cluster + 2 S-Adenosyl-L-methionine + 2 Reduced [2Fe-2S] ferredoxin + 8 H+ <=> Dihydrolipoylprotein + [Fe-S] cluster scaffold protein + 2 Hydrogen sulfide + 4 Fe2+ + 2 L-Methionine + 2 5'-Deoxyadenosine + 2 Oxidized [2Fe-2S] ferredoxin (R12424, EC 2.8.1.8). Catalysed by lipoyl synthase: SSIL_1057.
3. Dihydrolipoylprotein => Enzyme N6-(dihydrolipoyl)lysine. Dihydrolipoylprotein + Lipoyl-carrier protein E2 <=> Glycine cleavage system H + Enzyme N6-(dihydrolipoyl)lysine (R12432, EC 2.3.1.204). Catalysed by lipoyl-[GcvH]:protein N-lipoyltransferase: SSIL_3429.

Cobalamin biosynthesis, anaerobic, uroporphyrinogen III => sirohydrochlorin => cobyrinate a,c-diamide (module M00924, partly present)
1. Uroporphyrinogen III => Precorrin 2. 2 S-Adenosyl-L-methionine + Uroporphyrinogen III <=> 2 S-Adenosyl-L-homocysteine + Precorrin 2 (R03194, EC 2.1.1.107). Catalysed by uroporphyrin-III C-methyltransferase: SSIL_1291, cysG (SSIL_2483).
2. Precorrin 2 => Sirohydrochlorin. Reaction R03947. No gene is listed for this step.
3. Sirohydrochlorin => Cobalt-sirohydrochlorin. Sirohydrochlorin + Cobalt ion <=> Cobalt-sirohydrochlorin + 2 H+ (R05807, EC 4.99.1.3). Catalysed by sirohydrochlorin cobaltochelatase: SSIL_2474.
4. Cobalt-sirohydrochlorin => Cobalt-factor III. Cobalt-sirohydrochlorin + S-Adenosyl-L-methionine <=> Cobalt-factor III + S-Adenosyl-L-homocysteine (R05808, EC 2.1.1.151). Catalysed by precorrin-2/cobalt-factor-2 C20-methyltransferase: SSIL_2488.
5. Cobalt-factor III => Cobalt-precorrin 4. S-Adenosyl-L-methionine + Cobalt-factor III + Reduced acceptor <=> S-Adenosyl-L-homocysteine + Cobalt-precorrin 4 + Acceptor (R11580, EC 2.1.1.272). Catalysed by cobalt-factor III methyltransferase: SSIL_2492.
6. Cobalt-precorrin 4 => Cobalt-precorrin 5A. Cobalt-precorrin 4 + S-Adenosyl-L-methionine <=> Cobalt-precorrin 5A + S-Adenosyl-L-homocysteine (R05810, EC 2.1.1.271). Catalysed by precorrin-4/cobalt-precorrin-4 C11-methyltransferase: SSIL_2487.
7. Cobalt-precorrin 5A => Cobalt-precorrin 5B. Cobalt-precorrin 5A + H2O <=> Cobalt-precorrin 5B + Acetaldehyde (R07772, EC 3.7.1.12). Catalysed by cobalt-precorrin 5A hydrolase: SSIL_2486.
8. Cobalt-precorrin 5B => Cobalt-precorrin 6. Reaction R07773. No gene is listed for this step.
9. Cobalt-precorrin 6 => Cobalt-dihydro-precorrin 6. Cobalt-precorrin 6 + NADH + H+ <=> Cobalt-dihydro-precorrin 6 + NAD+ (R05812, EC 1.3.1.106). Catalysed by precorrin-6A/cobalt-precorrin-6A reductase: SSIL_2491.
10. Cobalt-dihydro-precorrin 6 => Cobalt-precorrin 7. Cobalt-dihydro-precorrin 6 + S-Adenosyl-L-methionine <=> Cobalt-precorrin 7 + S-Adenosyl-L-homocysteine + CO2 (R07774, EC 2.1.1.196). Catalysed by precorrin-6B C5,15-methyltransferase / cobalt-precorrin-6B C5,C15-methyltransferase: cbiET (SSIL_2489).
11. Cobalt-precorrin 7 => Cobalt-precorrin 8. Cobalt-precorrin 7 + S-Adenosyl-L-methionine <=> Cobalt-precorrin 8 + S-Adenosyl-L-homocysteine (R07775, EC 2.1.1.289). Catalysed by precorrin-6B C5,15-methyltransferase / cobalt-precorrin-6B C5,C15-methyltransferase: cbiET.
12. Cobalt-precorrin 8 <=> Cobyrinate (R05814, EC 5.4.99.60). Catalysed by precorrin-8X/cobalt-precorrin-8 methylmutase: SSIL_2490.
13. Cobyrinate => Cob(II)yrinate a,c diamide. Cobyrinate + 2 L-Glutamine + 2 ATP + 2 H2O <=> Cob(II)yrinate a,c diamide + 2 L-Glutamate + 2 ADP + 2 Orthophosphate (R05815, EC 6.3.5.11). Catalysed by cobyrinic acid a,c-diamide synthase: SSIL_2485.

Menaquinone biosynthesis, chorismate (+ polyprenyl-PP) => menaquinol (module M00116, partly present)
1. Chorismate <=> Isochorismate (R01717, EC 5.4.4.2). Catalysed by menaquinone-specific isochorismate synthase: SSIL_1095.
2. Isochorismate => 2-Succinyl-5-enolpyruvyl-6-hydroxy-3-cyclohexene-1-carboxylate. Isochorismate + 2-Oxoglutarate <=> 2-Succinyl-5-enolpyruvyl-6-hydroxy-3-cyclohexene-1-carboxylate + CO2 (R08165, EC 2.2.1.9). Catalysed by 2-succinyl-5-enolpyruvyl-6-hydroxy-3-cyclohexene-1-carboxylate synthase: menD (SSIL_1096).
3. 2-Succinyl-5-enolpyruvyl-6-hydroxy-3-cyclohexene-1-carboxylate => (1R,6R)-6-Hydroxy-2-succinylcyclohexa-2,4-diene-1-carboxylate. 2-Succinyl-5-enolpyruvyl-6-hydroxy-3-cyclohexene-1-carboxylate <=> (1R,6R)-6-Hydroxy-2-succinylcyclohexa-2,4-diene-1-carboxylate + Pyruvate (R08166, EC 4.2.99.20). Catalysed by 2-succinyl-6-hydroxy-2,4-cyclohexadiene-1-carboxylate synthase: SSIL_1097.
4. (1R,6R)-6-Hydroxy-2-succinylcyclohexa-2,4-diene-1-carboxylate => 2-Succinylbenzoate. 2-Succinylbenzoate + H2O <=> (1R,6R)-6-Hydroxy-2-succinylcyclohexa-2,4-diene-1-carboxylate (R04031, EC 4.2.1.113). Catalysed by o-succinylbenzoate synthase: SSIL_0371.
5. 2-Succinylbenzoate => 2-Succinylbenzoyl-CoA. ATP + 2-Succinylbenzoate + CoA <=> AMP + Diphosphate + 2-Succinylbenzoyl-CoA (R04030, EC 6.2.1.26). Catalysed by o-succinylbenzoate---CoA ligase: SSIL_1099.
6. 2-Succinylbenzoyl-CoA => 1,4-Dihydroxy-2-naphthoyl-CoA. 2-Succinylbenzoyl-CoA <=> 1,4-Dihydroxy-2-naphthoyl-CoA + H2O (R07263, EC 4.1.3.36). Catalysed by naphthoate synthase: SSIL_1098.
7. 1,4-Dihydroxy-2-naphthoyl-CoA => 1,4-Dihydroxy-2-naphthoate. Reaction R07262. No gene is listed for this step.
8. 1,4-Dihydroxy-2-naphthoate + all-trans-Polyprenyl diphosphate => Demethylmenaquinol. all-trans-Polyprenyl diphosphate + 1,4-Dihydroxy-2-naphthoate <=> Demethylmenaquinol + Diphosphate + CO2 (R10757, EC 2.5.1.74). Catalysed by 1,4-dihydroxy-2-naphthoate polyprenyltransferase: SSIL_1094.
9. Demethylmenaquinol => Menaquinol. Demethylmenaquinol + S-Adenosyl-L-methionine <=> Menaquinol + S-Adenosyl-L-homocysteine (R09736, EC 2.1.1.163). Catalysed by demethylmenaquinone methyltransferase / 2-methoxy-6-polyprenyl-1,4-benzoquinol methylase: SSIL_2721.

Heme biosynthesis, plants and bacteria, glutamate => heme (module M00121, partly present)
1. L-Glutamate => L-Glutamyl-tRNA(Glu). tRNA(Glu) + L-Glutamate + ATP <=> L-Glutamyl-tRNA(Glu) + Diphosphate + AMP (R05578, EC 6.1.1.24). Catalysed by nondiscriminating glutamyl-tRNA synthetase: gltX (SSIL_0191).
2. L-Glutamyl-tRNA(Glu) => (S)-4-Amino-5-oxopentanoate. L-Glutamyl-tRNA(Glu) + NADPH + H+ <=> (S)-4-Amino-5-oxopentanoate + tRNA(Glu) + NADP+ (R04109, EC 1.2.1.70). Catalysed by glutamyl-tRNA reductase: hemA (SSIL_1373).
3. (S)-4-Amino-5-oxopentanoate => 5-Aminolevulinate. 5-Aminolevulinate <=> (S)-4-Amino-5-oxopentanoate (R02272, EC 5.4.3.8). Catalysed by glutamate-1-semialdehyde 2,1-aminomutase: SSIL_1378.
4. 5-Aminolevulinate => Porphobilinogen. 2 5-Aminolevulinate <=> Porphobilinogen + 2 H2O (R00036, EC 4.2.1.24). Catalysed by porphobilinogen synthase: SSIL_1377.
5. Porphobilinogen => Hydroxymethylbilane. 4 Porphobilinogen + H2O <=> Hydroxymethylbilane + 4 Ammonia (R00084, EC 2.5.1.61). Catalysed by hydroxymethylbilane synthase: hemC (SSIL_1375).
6. Hydroxymethylbilane => Uroporphyrinogen III. Hydroxymethylbilane <=> Uroporphyrinogen III + H2O (R03165, EC 4.2.1.75). Catalysed by uroporphyrinogen-III synthase: SSIL_1376.
7. Uroporphyrinogen III => Coproporphyrinogen III. Uroporphyrinogen III <=> Coproporphyrinogen III + 4 CO2 (R03197, EC 4.1.1.37). Catalysed by uroporphyrinogen decarboxylase: hemE (SSIL_0712).
8. Coproporphyrinogen III => Protoporphyrinogen IX. Reaction R03220 or R06895. No gene is listed for this step.
9. Protoporphyrinogen IX => Protoporphyrin. Reaction R03222 or R09489 or R12605. No gene is listed for this step.
10. Protoporphyrin => Heme. Protoporphyrin + Fe2+ <=> Heme + 2 H+ (R00310, EC 4.98.1.1). Catalysed by protoporphyrin/coproporphyrin ferrochelatase: hemH (SSIL_0713).

Pimeloyl-ACP biosynthesis, BioC-BioH pathway, malonyl-ACP => pimeloyl-ACP (module M00572, partly present)
1. Malonyl-[acyl-carrier protein] => Malonyl-[acp] methyl ester. Reaction R09543. No gene is listed for this step.
